EMBL GEMs Clostridium spiroforme DSM 1552: genome-scale metabolic model of Clostridium spiroforme DSM 1552
Built automatically with CarveMe from the RefSeq genome (Machado et al. 2018, PMID 30192979).

The model has 915 reactions, 719 metabolites and 422 genes. Metabolites by compartment: cytosol 560, extracellular space 103, periplasm 56.
The model file names no subsystems; reactions are grouped by the subsystem or pathway that their identifiers have in BiGG, VMH, KEGG or MetaCyc, so a group may be only a fragment of its pathway.

Subsystems (reactions, genes):
- Exchange and demand reactions: 105, 0
- Cell Envelope Biosynthesis: 100, 33
- Cofactor and Prosthetic Group Biosynthesis: 78, 53
- Transport: 61, 50
- Glycerophospholipid metabolism: 57, 8
- Nucleotide Salvage Pathway: 55, 25
- Alternate Carbon Metabolism: 42, 39
- Transport, Inner Membrane: 31, 8
- Inorganic Ion Transport and Metabolism: 26, 8
- Transport, extracellular: 22, 6
- Arginine and proline metabolism: 20, 18
- Purine and Pyrimidine Biosynthesis: 20, 19
- Tyrosine, Tryptophan, and Phenylalanine Metabolism: 20, 23
- Glycolysis / Gluconeogenesis: 18, 26
- Valine, leucine, and isoleucine metabolism: 16, 11
- Methionine Metabolism: 14, 10
- Transport, Outer Membrane Porin: 14, 1
- Threonine and Lysine Metabolism: 13, 17
- Cysteine Metabolism: 12, 8
- Pentose phosphate pathway: 11, 7
- Amino acids and related molecules: 9, 4
- Reactions with no subsystem: 9, 6
- Histidine metabolism: 9, 10
- Folate Metabolism: 9, 4
- Citric Acid Cycle: 8, 6
- Pyruvate metabolism: 7, 13
- Alanine and Aspartate Metabolism: 7, 11
- Membrane Lipid Metabolism: 6, 4
- Methylglyoxal Metabolism: 6, 4
- Energy Metabolism: 6, 5
- Glutamate metabolism: 6, 6
- Nucleotides and nucleic acids: 6, 2
- Oxidative Phosphorylation: 5, 4
- Glycine and Serine Metabolism: 5, 7
- 4 hydroxyphenylacetate catabolism: 4, 1
- Lysine biosynthesis: 3, 2
- Nucleotide Metabolism: 3, 3
- Amino Acid Metabolism: 3, 4
- Folate biosynthesis: 3, 0
- Transport, Outer Membrane: 3, 1
- Tyrosine metabolism: 2, 1
- Glycerolipid metabolism: 2, 1
- ATP-driven transport: 2, 8
- Aromatic Compound degradation: 2, 0
- Starch and sucrose metabolism: 2, 2
- Pyrimidine metabolism: 2, 2
- Polyprenyl Metabolism: 2, 1
- Fatty Acid Metabolism: 2, 0
- Galactose metabolism: 2, 0
- Glucan Metabolism: 2, 1
- Carbohydrates and related molecules: 2, 1
- Nitrite metabolism: 2, 2
- Glycine, serine, alanine, and threonine metabolism: 2, 2
- Vitamins and Cofactor Biosynthesis: 2, 1
- Biomass and maintenance functions: 2, 3
- Pentose and glucuronate interconversions: 2, 0
- Nucleotides: 1, 1
- Thiamine metabolism: 1, 0
- IMP Biosynthesis: 1, 1
- Murein Recycling: 1, 1
- Phenylalanine, tyrosine and tryptophan biosynthesis: 1, 2
- Coenzymes and prosthetic groups: 1, 1
- Cellulose Metabolism: 1, 0
- Purine metabolism: 1, 0
- Fructose and mannose metabolism: 1, 1
- Glyoxylate Metabolism: 1, 1
- Glyoxylate and dicarboxylate metabolism: 1, 0
- Calvin cycle/Pentose phosphate pathway: 1, 1
- Butanoate metabolism: 1, 0
- Citrate cycle (TCA cycle): 1, 1
- Central Metabolism: 1, 1
- Laminarine Metabolism: 1, 1
- Photosynthesis: 1, 1
- NAD Metabolism: 1, 1
- Nicotinate and nicotinamide metabolism: 1, 1
- Nitrate Reduction Pathway: 1, 0
- Photorespiration/Glyoxylate Degredation: 1, 1
- Anaplerotic Reactions: 1, 1
- Respiration: 1, 1
- Starch metabolism: 1, 1
- Oxidoreduction of electron transfer metabolites: 1, 0
- FUM transport: 1, 0
- Lipopolysaccharide biosynthesis: 1, 1
- Cofactor and Prosthetic Group Metabolism: 1, 3
- Tryptophan metabolism: 1, 4
- Aminosugar metabolism: 1, 1
- UREA CYCLE: 1, 0

Biomass reaction Biomass reaction: 0.000215957 10-Formyltetrahydrofolate + 0.497466 L-Alanine + 0.000215957 S-Adenosyl-L-methionine + 0.286451 L-Arginine + 0.233442 L-Asparagine + 0.233442 L-Aspartate + 52.4155 ATP + 0.00504062 Calcium + 0.00504062 Chloride + 0.000557809 Coenzyme A + 9.68419e-05 Co2+ + 0.129292 CTP + 0.000686609 Cu2+ + 0.0886878 L-Cysteine + 0.0253397 DATP + 0.0261638 DCTP + 0.0261638 DGTP + 0.0253397 DTTP + 0.000215957 Flavin adenine dinucleotide oxidized + 0.00650293 Fe2+ + 0.00756142 Fe3+ + 0.254849 L-Glutamine + 0.254849 L-Glutamate + 0.59329 Glycine + 0.208303 GTP + 47.0666 H2O + 0.0917461 L-Histidine + 0.281354 L-Isoleucine + 0.189029 Potassium + 0.436303 L-Leucine + 0.332324 L-Lysine + 0.148832 L-Methionine + 0.00840103 Magnesium + 0.000215957 5,10-Methylenetetrahydrofolate + 0.000669178 Mn2+ + 9.68419e-05 Menaquinol 8 + 0.00177318 Nicotinamide adenine dinucleotide + 0.000432883 Nicotinamide adenine dinucleotide phosphate + 0.179414 L-Phenylalanine + 0.214074 L-Proline + 0.000215957 Pyridoxal 5'-phosphate + 0.000215957 Riboflavin + 0.208977 L-Serine + 0.004201 Sulfate + 0.000215957 5,6,7,8-Tetrahydrofolate + 0.000215957 Thiamine diphosphate + 0.245675 L-Threonine + 0.0550478 L-Tryptophan + 0.133541 L-Tyrosine + 0.0968419 Undecaprenyl-diphospho-N-acetylmuramoyl-(N-acetylglucosamine)-L-ala-D-glu-meso-2,6-diaminopimeloyl-D-ala-D-ala + 0.139553 UTP + 0.409798 L-Valine + 0.000330231 Zinc => 52.2462 ADP + 52.2462 H+ + 52.242 Phosphate + 0.749462 Diphosphate